Lactobacillus plantarum strain A6 (Tjmoutinho/Lactobacillus): Lysine degradation
Organism: Lactiplantibacillus plantarum
3 reactions and 2 genes.
The model file names no subsystems; reactions are grouped by the subsystem or pathway that their identifiers have in BiGG, VMH, KEGG or MetaCyc, so a group may be only a fragment of its pathway.

- L-3-Aminobutyryl-CoA <=> NH3 + H+ + Crotonyl-CoA in the cytosol. L-3-Aminobutyryl-CoA ammonia-lyase (EC 4.3.1.14), encoded by 1590_._547_._peg_._2159.
- 2-Oxo-6-aminocaproate => H2O + H+ + delta1-Piperideine-2-carboxylate in the cytosol. 6-Amino-2-oxohexanoate cyclation, no gene assigned.
- H2O + NADP + Lysopine <=> NADPH + Pyruvate + L-Lysine + H+ in the cytosol. N2-(D-1-carboxylethyl)-L-lysine:NADP+ oxidoreductase (L-lysine-forming) (EC 1.5.1.16), encoded by 1590_._547_._peg_._2052.

Genes: 1590_._547_._peg_._2159, 1590_._547_._peg_._2052